SRR9220617.asm1 (Gibbons-Lab/2021_microbiome_course_data): Anaplerotic Reactions
Organism: an organism or community that the file does not name
8 reactions and 11 genes.
The model file names no subsystems; reactions are grouped by the subsystem or pathway that their identifiers have in BiGG, VMH, KEGG or MetaCyc, so a group may be only a fragment of its pathway.

1. Isocitrate lyase, EC 4.1.3.1
   Isocitrate → Glyoxylate + Succinate  (cytosol)
   Genes: k141_188_4

2. Malate synthase, EC 2.3.3.9
   Acetyl-CoA + Glyoxylate + H2O → CoA + H+ + L-Malate  (cytosol)
   Genes: k141_188_3 or k141_9_36

3. Malic enzyme (NAD), EC 1.1.1.38, 1.1.1.39
   L-Malate + NAD+ → CO2 + NADH + Pyruvate  (cytosol)
   Genes: k141_139_46 or k141_31_15

4. Malic enzyme (NADP), EC 1.1.1.40
   L-Malate + NADP+ → CO2 + NADPH + Pyruvate  (cytosol)
   Genes: k141_139_46 or k141_31_15

5. Inorganic diphosphatase, EC 3.6.1.1
   H2O + Diphosphate → H+ + 2 Phosphate  (cytosol)
   Genes: k141_139_6 or k141_165_215 or k141_165_255 or k141_34_20

6. Inorganic triphosphatase, EC 3.6.1.25
   H2O + Inorganic triphosphate → H+ + Phosphate + Diphosphate  (cytosol)
   Genes: k141_139_6 or k141_165_255

7. Phosphoenolpyruvate carboxylase, EC 4.1.1.31
   CO2 + H2O + Phosphoenolpyruvate → H+ + Oxaloacetate + Phosphate  (cytosol)
   Genes: k141_87_126

8. Phosphoenolpyruvate carboxykinase, EC 4.1.1.49
   ATP + Oxaloacetate → ADP + CO2 + Phosphoenolpyruvate  (cytosol)
   Genes: k141_69_154

Genes: k141_188_4, k141_188_3, k141_9_36, k141_139_46, k141_31_15, k141_139_6, k141_165_215, k141_165_255, k141_34_20, k141_87_126, k141_69_154